Phosphatidylethanolamine Biosynthesis PE(22:4(7Z,10Z,13Z,16Z)/18:3(6Z,9Z,12Z)) (SMP0150797, PW152466)

Organism: Bos taurus
Category: Metabolite Pathway / Metabolic
Propagated by homology from SMP0015731

Description
Phosphatidylethanolamines (PE) are a class of phospholipids that incorporate a phosphoric acid headgroup into a diacylglycerol backbone. They are the second most abundant phospholipid in eukaryotic cell membranes, and contrary to phosphatidylcholine, it is concentrated with phosphatidylserine in the cell membrane's inner leaflet. In Homo sapiens, there exist two phosphatidylethanolamine biosynthesis pathways. In the visualization, all enzymes that are dark green in colour are membrane-localized. The first pathway synthesizes phosphatidylethanolamine from ethanolamine via the Kennedy pathway. First, the cytosol-localized enzyme choline/ethanolamine kinase catalyzes the conversion of choline into phosphocholine. Second, choline-phosphate cytidylyltransferase, localized to the endoplasmic reticulum membrane, catalyzes the conversion of phosphocholine to CDP-choline. Last, choline/ethanolaminephosphotransferase catalyzes phosphatidylcholine biosynthesis from CDP-choline. It requires either magnesium or manganese ions as cofactors. Phosphatidylethanolamine is also synthesized from phosphatidylserine at the mitochondrial inner membrane by phosphatidylserine decarboxylase. Phosphatidylserine, itself, is synthesized using a base-exchange reaction with phosphatidylcholine. This reaction is catalyzed by phosphatidylserine synthase which is located in the endoplasmic reticulum membrane.

Reactions among these elements
1. Ethanolamine + Adenosine triphosphate => O-Phosphoethanolamine + Adenosine diphosphate + Hydrogen Ion; enzyme: Choline/ethanolamine kinase
2. Cytidine triphosphate + O-Phosphoethanolamine => Pyrophosphate + CDP-ethanolamine; enzyme: Ethanolamine-phosphate cytidylyltransferase (PCYT2)
3. CDP-ethanolamine + DG(22:4(7Z,10Z,13Z,16Z)/18:3(6Z,9Z,12Z)/0:0) => Cytidine monophosphate + PE(22:4(7Z,10Z,13Z,16Z)/18:3(6Z,9Z,12Z)); enzyme: Choline/ethanolaminephosphotransferase
4. PC(22:4(7Z,10Z,13Z,16Z)/18:3(6Z,9Z,12Z)) + L-Serine => Choline + PS(22:4(7Z,10Z,13Z,16Z)/18:3(6Z,9Z,12Z)); enzyme: Phosphatidylserine synthase
5. PS(22:4(7Z,10Z,13Z,16Z)/18:3(6Z,9Z,12Z)) => PE(22:4(7Z,10Z,13Z,16Z)/18:3(6Z,9Z,12Z)) + Carbon dioxide; enzyme: Phosphatidylserine decarboxylase

Proteins
Ethanolamine-phosphate cytidylyltransferase (PCYT2, Q5EA75)

Metabolites
Adenosine diphosphate; Adenosine triphosphate; Carbon dioxide; CDP-ethanolamine; Choline; Cytidine monophosphate; Cytidine triphosphate; DG(22:4(7Z,10Z,13Z,16Z)/18:3(6Z,9Z,12Z)/0:0); Ethanolamine; Hydrogen Ion; L-Serine; O-Phosphoethanolamine; PC(22:4(7Z,10Z,13Z,16Z)/18:3(6Z,9Z,12Z)); PE(22:4(7Z,10Z,13Z,16Z)/18:3(6Z,9Z,12Z)); Phosphatidylcholine; PS(22:4(7Z,10Z,13Z,16Z)/18:3(6Z,9Z,12Z)); Pyrophosphate

References
PMID 19393038, PMID 16305752, PMID 6859873